indole-3-acetate biosynthesis III (bacteria) in an organism or community that the file does not name
Subsystem of GCA_900475675.1 (dienerlab/2026_strain_course), a genome-scale metabolic model of an organism or community that the file does not name. It holds 7 reactions and 1 gene.

- H2O + Acetamide => NH3 + Acetate in the cytosol. Acetamide amidohydrolase (EC 3.5.1.4), encoded by LS483403_1_1436.
- H2O + H+ + 2-Phenylacetamide => NH3 + PACT in the cytosol. 2-phenylacetamide amidohydrolase (EC 3.5.1.4), encoded by LS483403_1_1436.
- H2O + Indole-3-acetamide => NH3 + Indoleacetate in the cytosol. Indole-3-acetamide amidohydrolase (EC 3.5.1.4), encoded by LS483403_1_1436.
- H2O + 4-Guanidinobutanamide => NH3 + 4-Guanidinobutanoate in the cytosol. 4-Guanidinobutanamide amidohydrolase (EC 3.5.1.4), encoded by LS483403_1_1436.
- H2O + Acrylamide => NH3 + Acrylate in the cytosol. AMID5 (EC 3.5.1.4), encoded by LS483403_1_1436.
- H2O + Benzamide => NH3 + Benzoate in the cytosol. Acylamide aminohydrolase (EC 3.5.1.4), encoded by LS483403_1_1436.
- H2O + Monocarboxylic acid amide => NH3 + Carboxylic acid in the cytosol. Monocarboxylic acid amide amidohydrolase (EC 3.5.1.4), encoded by LS483403_1_1436.